Organism: Homo sapiens
Category: Metabolic

Description
A triglyceride (TG, triacylglycerol, TAG, or triacylglyceride) is an ester derived from glycerol and three fatty acids. Triglycerides are the main constituents of body fat in humans and other animals, as well as vegetable fat. They are also present in the blood to enable the bidirectional transference of adipose fat and blood glucose from the liver, and are a major component of human skin oils. (Wikipedia) De novo biosynthesis of triglycerides is also known as the phosphatidic acid pathway, and it is mainly associated with the liver and adipose tissue. All membrane-localized enzymes are coloured dark green in the image. First, dihydroxyacetone phosphate (or glycerone phosphate) from glycolysis is used by the cytosolic enzyme glycerol-3-phosphate dehydrogenase [NAD(+)] to synthesize sn-glycerol 3-phosphate. Second, the mitochondrial outer membrane enzyme glycerol-3-phosphate acyltransferase esterifies an acyl-group to the sn-1 position of sn-glycerol 3-phosphate to form 1-acyl-sn-glycerol 3-phosphate (lysophosphatidic acid or LPA). The next three steps are localized to the endoplasmic reticulum membrane. The enzyme 1-acyl-sn-glycerol-3-phosphate acyltransferase converts LPA into phosphatidic acid (1,2-diacyl-sn-glycerol 3-phosphate) by esterifying an acyl-group to the sn-2 position of the glycerol backbone. Next, magnesium-dependent phosphatidate phosphatase catalyzes the conversion of phosphatidic acid into diacylglycerol. Last, the enzyme diacylglycerol O-acyltransferase synthesizes triacylglycerol from diacylglycerol and a fatty acyl-CoA.

Steps
1. NADH + Dihydroxyacetone phosphate + Hydrogen Ion => NAD + Glycerol 3-phosphate; catalysed by Glycerol-3-phosphate dehydrogenase [NAD(+)], cytoplasmic (GPD1)
2. Docosanoyl-CoA + Glycerol 3-phosphate => Coenzyme A + LPA(22:0/0:0); catalysed by Glycerol-3-phosphate acyltransferase 1, mitochondrial (GPAM)
3. Eicosanoyl-CoA + LPA(22:0/0:0) => Coenzyme A + PA(22:0/20:0); catalysed by 1-acyl-sn-glycerol-3-phosphate acyltransferase alpha (AGPAT1)
4. Water + PA(22:0/20:0) => DG(22:0/20:0/0:0) + Phosphate; catalysed by Phosphatidate phosphatase LPIN1 (LPIN1)
5. DG(22:0/20:0/0:0) + Isotetradecanoyl-CoA => Coenzyme A + TG(22:0/20:0/i-14:0); catalysed by Diacylglycerol O-acyltransferase 1 (DGAT1)

Linked pathways
Glycolysis via Dihydroxyacetone phosphate

Proteins
Glycerol-3-phosphate acyltransferase 1, mitochondrial (GPAM, Q9HCL2); Glycerol-3-phosphate dehydrogenase [NAD(+)], cytoplasmic (GPD1, P21695); 1-acyl-sn-glycerol-3-phosphate acyltransferase alpha (AGPAT1, Q99943); Diacylglycerol O-acyltransferase 1 (DGAT1, O75907); Phosphatidate phosphatase LPIN1 (LPIN1, Q14693)

Metabolites
Coenzyme A; DG(22:0/20:0/0:0); Dihydroxyacetone phosphate; Docosanoyl-CoA; Eicosanoyl-CoA; Glycerol 3-phosphate; Hydrogen Ion; Isotetradecanoyl-CoA; LPA(22:0/0:0); NAD; NADH; PA(22:0/20:0); Phosphate; TG(22:0/20:0/i-14:0); Water

References
PMID 18238778, PMID 21873652, PMID 16214399, PMID 8944226, PMID 24549054, PMID 7772607, PMID 14702039, PMID 17974005

Pathway: De Novo Triacylglycerol Biosynthesis TG(22:0/20:0/i-14:0) (SMP0036197, PW037099)